Bifidobacterium shunt in [Clostridium] innocuum
Subsystem of I46 (AGStecher/OMM12-Resource), a genome-scale metabolic model of [Clostridium] innocuum. It holds 20 reactions and 9 genes.

1. ATP:acetate phosphotransferase, EC 2.7.2.1
   ATP + Acetate <=> ADP + Acetylphosphate  (cytosol)
   Genes: QQR26084_1
   KEGG R00315; MetaNetX MNXR95269

2. 2-phospho-D-glycerate hydro-lyase (phosphoenolpyruvate-forming), EC 4.2.1.11
   2-Phospho-D-glycerate <=> H2O + Phosphoenolpyruvate  (cytosol)
   Genes: QQR24979_1
   KEGG R00658; MetaNetX MNXR97932

3. ATP:pyruvate 2-O-phosphotransferase, EC 2.7.1.40
   H+ + ADP + Phosphoenolpyruvate => Pyruvate + ATP  (cytosol)
   Genes: QQR26883_1
   KEGG R00200; MetaNetX MNXR103371

4. (S)-Lactate:NAD+ oxidoreductase, EC 1.1.1.27
   NAD + L-Lactate <=> H+ + Pyruvate + NADH  (cytosol)
   Genes: QQR25473_1 or QQR25474_1
   KEGG R00703; MetaNetX MNXR101040

5. GTP:pyruvate 2-O-phosphotransferase, EC 2.7.1.40
   H+ + Phosphoenolpyruvate + GDP => Pyruvate + GTP  (cytosol)
   Genes: QQR26883_1
   KEGG R00430; MetaNetX MNXR100460

6. CTP:pyruvate 2-O-phosphotransferase, EC 2.7.1.40
   H+ + Phosphoenolpyruvate + CDP => Pyruvate + CTP  (cytosol)
   Genes: QQR26883_1
   KEGG R00572; MetaNetX MNXR103373

7. UTP:pyruvate 2-O-phosphotransferase, EC 2.7.1.40
   H+ + UDP + Phosphoenolpyruvate => Pyruvate + UTP  (cytosol)
   Genes: QQR26883_1
   KEGG R00659; MetaNetX MNXR103372

8. ITP:pyruvate 2-O-phosphotransferase, EC 2.7.1.40
   H+ + Phosphoenolpyruvate + IDP => Pyruvate + ITP  (cytosol)
   Genes: QQR26883_1
   KEGG R00724; MetaNetX MNXR103374

9. dATP:pyruvate 2-O-phosphotransferase, EC 2.7.1.40
   H+ + Phosphoenolpyruvate + dADP => Pyruvate + dATP  (cytosol)
   Genes: QQR26883_1
   KEGG R01138; MetaNetX MNXR97145

10. dGTP:pyruvate 2-O-phosphotransferase, EC 2.7.1.40
   H+ + Phosphoenolpyruvate + dGDP => Pyruvate + dGTP  (cytosol)
   Genes: QQR26883_1
   KEGG R01858; MetaNetX MNXR95613

11. NTP:pyruvate O2-phosphotransferase, EC 2.7.1.40
   H+ + Phosphoenolpyruvate + NDP => Pyruvate + NTP  (cytosol)
   Genes: QQR26883_1
   KEGG R02320; MetaNetX MNXR107441

12. D-glucose-6-phosphate aldose-ketose-isomerase, EC 5.3.1.9
   D-glucose-6-phosphate <=> D-fructose-6-phosphate  (cytosol)
   KEGG R00771; MetaNetX MNXR106678

13. beta-D-Glucose 6-phosphate ketol-isomerase, EC 5.3.1.9
   beta-D-Glucose 6-phosphate <=> D-fructose-6-phosphate  (cytosol)

14. D-Glyceraldehyde-3-phosphate:NAD+ oxidoreductase(phosphorylating), EC 1.2.1.12
   Phosphate + NAD + Glyceraldehyde3-phosphate <=> H+ + NADH + 1,3-Bisphospho-D-glycerate  (cytosol)
   Genes: QQR24967_1
   KEGG R01061; MetaNetX MNXR100040

15. ATP:3-phospho-D-glycerate 1-phosphotransferase, EC 2.7.2.3
   ATP + 3-Phosphoglycerate <=> ADP + 1,3-Bisphospho-D-glycerate  (cytosol)
   Genes: QQR27782_1
   KEGG R01512; MetaNetX MNXR102538

16. 2-Phospho-D-glycerate 2,3-phosphomutase, EC 5.4.2.12
   2-Phospho-D-glycerate <=> 3-Phosphoglycerate  (cytosol)
   Genes: QQR24557_1 or QQR27014_1
   KEGG R01518; MetaNetX MNXR102547

17. alpha-D-Glucose 6-phosphate ketol-isomerase, EC 5.3.1.9
   D-glucose-6-phosphate <=> beta-D-Glucose 6-phosphate  (cytosol)

18. 3-Mercaptolactate:NAD+ oxidoreductase, EC 1.1.1.27
   NAD + 3-Mercaptolactate <=> H+ + NADH + Mercaptopyruvate  (cytosol)
   Genes: QQR25473_1 or QQR25474_1
   KEGG R03104; MetaNetX MNXR107949

19. 3-Phospho-D-erythronate hydro-lyase, EC 4.2.1.11
   3-Phospho-D-erythronate <=> H2O + Phosphoenol-4-deoxy-3-tetrulosonate  (cytosol)
   Genes: QQR24979_1
   KEGG R04206; MetaNetX MNXR108733

20. alpha-D-Glucose 6-phosphate ketol-isomerase, EC 5.3.1.9
   6-O-phosphonato-alpha-D-glucopyranose <=> 6-O-phosphonato-beta-D-fructofuranose  (cytosol)

Genes: QQR26883_1, QQR26084_1, QQR24979_1, QQR25473_1, QQR25474_1, QQR24967_1, QQR27782_1, QQR24557_1, QQR27014_1